Pathway: Methane metabolism - Sulfitobacter sp. D7
KEGG pathway suld00680
Organism: Sulfitobacter sp. D7 (Prokaryotes > Bacteria > Alphaproteobacteria > Sulfitobacter)
Genes are placed on KEGG's reference pathway by orthology. The organism may not use every step.
Class: Metabolism > Energy metabolism

Methane is metabolized principally by methanotrophs and methanogens in the global carbon cycle. Methanotrophs consume methane as the only source of carbon, while methanogens produce methane as a metabolic byproduct. Methylotrophs, which are microorganisms that can obtain energy for growth by oxidizing one-carbon compounds, such as methanol and methane, are situated between methanotrophs and methanogens. Methanogens can obtain energy for growth by converting a limited number of substrates to methane under anaerobic conditions. Three types of methanogenic pathways are known: CO2 to methane, methanol to methane, and acetate to methane. Methanogens use 2-mercaptoethanesulfonate (CoM; coenzyme M) as the terminal methyl carrier in methanogenesis and have four enzymes for CoM biosynthesis. Coenzyme B-Coenzyme M heterodisulfide reductase (Hdr), requiring for the final reaction steps of methanogenic pathway, is divided into two types: cytoplasmic HdrABC in most methanogens and membrane-bound HdrED in Methanosarcina species. In methanotrophs and methyltrophs methane is oxidized to form formaldehyde, which is at the diverging point for further oxidation to CO2 for energy source and assimilation for biosynthesis. There are three pathways that convert formaldehyde to C2 or C3 compounds: serine pathway, ribulose monophosphate pathway, and xylulose monophosphate pathway. The first two pathways are found in prokaryotes and the third is found in yeast. As a special case of methylotrophs, various amines can be used as carbon sources in trimethylamine metabolism.

[Serine biosynthesis, glycerate-3P => serine (module M00020, complete in this genome)]
1. 3-Phospho-D-glycerate => 3-Phosphonooxypyruvate. 3-Phospho-D-glycerate + NAD+ <=> 3-Phosphonooxypyruvate + NADH + H+ (R01513, EC 1.1.1.95). Catalysed by D-3-phosphoglycerate dehydrogenase / 2-oxoglutarate reductase: B5M07_08435, B5M07_16495.
2. 3-Phosphonooxypyruvate => O-Phospho-L-serine. O-Phospho-L-serine + 2-Oxoglutarate <=> 3-Phosphonooxypyruvate + L-Glutamate (R04173, EC 2.6.1.52). Catalysed by phosphoserine aminotransferase: B5M07_16490.
3. O-Phospho-L-serine => L-Serine. O-Phospho-L-serine + H2O <=> L-Serine + Orthophosphate (R00582, EC 3.1.3.3). Catalysed by phosphoserine phosphatase: B5M07_16485.

[Formaldehyde assimilation, serine pathway (module M00346, partly present)]
1. Glycine => L-Serine. 5,10-Methylenetetrahydrofolate + Glycine + H2O <=> Tetrahydrofolate + L-Serine (R00945, EC 2.1.2.1). Catalysed by glycine hydroxymethyltransferase: glyA (B5M07_13530).
2. L-Serine => Hydroxypyruvate. L-Serine + Glyoxylate <=> Hydroxypyruvate + Glycine (R00588, EC 2.6.1.45). Catalysed by alanine-glyoxylate transaminase / serine-glyoxylate transaminase / serine-pyruvate transaminase: B5M07_06150.
3. Hydroxypyruvate => D-Glycerate. Reaction R01388. No gene is listed for this step.
4. D-Glycerate => 2-Phospho-D-glycerate. D-Glycerate + ATP <=> 2-Phospho-D-glycerate + ADP (R08572, EC 2.7.1.165). Catalysed by glycerate 2-kinase: B5M07_05540.
5. 2-Phospho-D-glycerate <=> Phosphoenolpyruvate. 2-Phospho-D-glycerate <=> Phosphoenolpyruvate + H2O (R00658, EC 4.2.1.11). Catalysed by enolase 1/2/3: B5M07_08680.
6. Phosphoenolpyruvate => Oxaloacetate. Reaction R00345. No gene is listed for this step.
7. Oxaloacetate => (S)-Malate. (S)-Malate + NAD+ <=> Oxaloacetate + NADH + H+ (R00342, EC 1.1.1.37). Catalysed by malate dehydrogenase: B5M07_04995.
8. (S)-Malate => L-Malyl-CoA. Reaction R01256. No gene is listed for this step.
9. L-Malyl-CoA => Glyoxylate. L-Malyl-CoA <=> Acetyl-CoA + Glyoxylate (R00473, EC 4.1.3.24). Catalysed by malyl-CoA/(S)-citramalyl-CoA lyase: B5M07_15575.
10. Glyoxylate => Glycine. Reaction R00588 (B5M07_06150), as in step 2 of module M00346.

[Further reactions]
- Acetate <=> Acetyl phosphate. ATP + Acetate <=> ADP + Acetyl phosphate (R00315, EC 2.7.2.1). Catalysed by acetate kinase: B5M07_15835.
- Acetate <=> Acetyl-CoA. ATP + Acetate + CoA <=> AMP + Diphosphate + Acetyl-CoA (R00235, EC 6.2.1.1). Catalysed by acetyl-CoA synthetase: B5M07_06695, B5M07_11035.
- (2R)-3-Sulfolactate => 3-Sulfopyruvate. (2R)-3-Sulfolactate + NAD+ <=> 3-Sulfopyruvate + NADH + H+ (R07136, EC 1.1.1.37). Catalysed by malate dehydrogenase: B5M07_04995.
- Trimethylamine => 2-(Methylthio)ethanesulfonate. Trimethylamine + Coenzyme M <=> 2-(Methylthio)ethanesulfonate + Dimethylamine (R09124, EC 2.1.1.250). Catalysed by trimethylamine---corrinoid protein Co-methyltransferase: B5M07_09965.
- Glycerone phosphate <=> D-Fructose 1,6-bisphosphate. D-Fructose 1,6-bisphosphate <=> Glycerone phosphate + D-Glyceraldehyde 3-phosphate (R01068, EC 4.1.2.13). Catalysed by fructose-bisphosphate aldolase, class I: B5M07_08970.
- D-Fructose 1,6-bisphosphate => D-Fructose 6-phosphate. D-Fructose 1,6-bisphosphate + H2O <=> D-Fructose 6-phosphate + Orthophosphate (R00762, EC 3.1.3.11). Catalysed by fructose-1,6-bisphosphatase II / sedoheptulose-1,7-bisphosphatase: B5M07_11685.
- L-Serine => 5,10-Methylenetetrahydromethanopterin. L-Serine + 5,6,7,8-Tetrahydromethanopterin <=> 5,10-Methylenetetrahydromethanopterin + Glycine + H2O (R09099, EC 2.1.2.1). Catalysed by glycine hydroxymethyltransferase: glyA.
- 2-Phospho-D-glycerate <=> 3-Phospho-D-glycerate (R01518, EC 5.4.2.12). Catalysed by 2,3-bisphosphoglycerate-independent phosphoglycerate mutase: B5M07_15990.
- Formate => CO2. Formate + NAD+ <=> H+ + CO2 + NADH (R00519, EC 1.17.1.9). Catalysed by formate dehydrogenase major subunit: B5M07_02290, B5M07_17355; formate dehydrogenase iron-sulfur subunit: B5M07_17350; formate dehydrogenase subunit gamma: B5M07_17345; formate dehydrogenase beta subunit: B5M07_11585.
- S-(Hydroxymethyl)glutathione => S-Formylglutathione. S-(Hydroxymethyl)glutathione + NAD+ <=> S-Formylglutathione + NADH + H+ (R06983, EC 1.1.1.284). Catalysed by S-(hydroxymethyl)glutathione dehydrogenase / alcohol dehydrogenase: B5M07_05545, B5M07_06110.
- S-Formylglutathione => Formate. S-Formylglutathione + H2O <=> Formate + Glutathione (R00527, EC 3.1.2.12). Catalysed by S-formylglutathione hydrolase: B5M07_01800.
- N-Methyl-L-glutamate => Formaldehyde. N-Methyl-L-glutamate + Acceptor + H2O <=> L-Glutamate + Formaldehyde + Reduced acceptor (R00609, EC 1.5.99.5). Catalysed by methylglutamate dehydrogenase subunit A: B5M07_06310; methylglutamate dehydrogenase subunit B: B5M07_06315; methylglutamate dehydrogenase subunit C: B5M07_06320; methylglutamate dehydrogenase subunit D: B5M07_06325.

[Compounds on the reference map, across all species]
CO2; Pyruvate; Acetyl-CoA; Acetate; Oxaloacetate; Glycine; Glyoxylate; Formate; L-Serine; Formaldehyde; Phosphoenolpyruvate; L-Tyrosine; D-Fructose 6-phosphate; Tetrahydrofolate; Glycerone phosphate; D-Glyceraldehyde 3-phosphate; Methanol; 5,10-Methylenetetrahydrofolate; (S)-Malate; Hydroxypyruvate; Glycerone; 3-Phospho-D-glycerate; D-Ribulose 5-phosphate; Methylamine; Acetyl phosphate; D-Xylulose 5-phosphate; CO; D-Glycerate; 2-Oxoadipate; D-Fructose 1,6-bisphosphate; Tyramine; Dimethylamine; Trimethylamine; Sulfoacetaldehyde; 2-Phospho-D-glycerate; Methanofuran; Coenzyme F420; Formylmethanofuran; O-Phospho-L-serine; S-Formylglutathione; N-Methyl-L-glutamate; Reduced coenzyme F420; Trimethylamine N-oxide; 5,6,7,8-Tetrahydromethanopterin; 5-Formyl-5,6,7,8-tetrahydromethanopterin; Methane; 3-Phosphonooxypyruvate; Coenzyme M; 2-(Methylthio)ethanesulfonate; 5,10-Methenyltetrahydromethanopterin; L-Malyl-CoA; 5,10-Methylenetetrahydromethanopterin; 5-Methyl-5,6,7,8-tetrahydromethanopterin; Coenzyme B; 5-Amino-6-(1-D-ribitylamino)uracil; Coenzyme M 7-mercaptoheptanoylthreonine-phosphate heterodisulfide; 3-Sulfopyruvate; D-arabino-Hex-3-ulose 6-phosphate; (2R)-O-Phospho-3-sulfolactate; (2R)-3-Sulfolactate; S-(Hydroxymethyl)glutathione; (R)-(Homo)2-citrate; 2-Oxopimelate; 2-Oxosuberate; 7-Oxoheptanoic acid; 7-Mercaptoheptanoic acid; 7-Mercaptoheptanoylthreonine; (-)-threo-Iso(homo)2-citrate; (R)-(Homo)3-citrate; (-)-threo-Iso(homo)3-citrate; 5-Methyl-H4SPT; Tetrahydrosarcinapterin; Coenzyme F420-3; Coenzyme F420-1; Coenzyme F420-0; 7,8-Didemethyl-8-hydroxy-5-deazariboflavin; (2S)-Lactyl-2-diphospho-5'-guanosine; (2S)-2-Phospholactate; cis-(Homo)2-aconitate; cis-(Homo)3-aconitate; gamma-Glutamyltyramine; (5-Formylfuran-3-yl)methyl phosphate; [5-(Aminomethyl)furan-3-yl]methyl phosphate; [5-(Aminomethyl)furan-3-yl]methyl diphosphate; (4-{4-[2-(gamma-L-Glutamylamino)ethyl]phenoxymethyl}furan-2-yl)methanamine; 5-Amino-5-(4-hydroxybenzyl)-6-(D-ribitylimino)-5,6-dihydrouracil; Dehydro coenzyme F420-0; Enolpyruvoyl-2-diphospho-5'-guanosine

[Modules complete in this genome]
- Serine biosynthesis, glycerate-3P => serine (M00020)

[Related pathways]
- Glycolysis / Gluconeogenesis; Pentose phosphate pathway; Glycine, serine and threonine metabolism; Lysine biosynthesis; Glyoxylate and dicarboxylate metabolism; Other carbon fixation pathways; Riboflavin metabolism; Folate biosynthesis; Nitrogen metabolism; Sulfur metabolism
